Folate metabolism in Homo sapiens
Subsystem of reconC (resendislab/Modeling_Heterogeneity_Cancer_Metabolism_MICOM), a genome-scale metabolic model of Homo sapiens. It holds 42 reactions and 10 genes.

- 10-formyltetrahydrofolate-[Glu](7) + H2O -> 10-formyltetrahydrofolate-[Glu](6) + L-glutamate(1-) in the lysosome. Gamma-glutamyl hydrolase (10FTHF7GLU), lysosomal, encoded by GGH. PMID 11375437, 2867095, 9614206. REMOVES EITHER ONE OR TWO GLUTAMYL RESIDUES WITH A REACTION (WILL ONLY REPRESENT 1) IT
- 10-formyltetrahydrofolate-[Glu](6) + H2O -> 10-formyltetrahydrofolate-[Glu](5) + L-glutamate(1-) in the lysosome. Gamma-glutamyl hydrolase (10FTHF6GLU), lysosomal, encoded by GGH. PMID 11375437, 2867095, 9614206. REMOVES EITHER ONE OR TWO GLUTAMYL RESIDUES WITH A REACTION (WILL ONLY REPRESENT 1) IT
- 10-formyltetrahydrofolate-[Glu](5) + 4 H2O -> 10-formyltetrahydrofolate(2-) + 4 L-glutamate(1-) in the lysosome. Gamma-glutamyl hydrolase (10FTHF5GLU), lysosomal, encoded by GGH. PMID 11375437, 2867095, 9614206. REMOVES EITHER ONE OR TWO GLUTAMYL RESIDUES WITH A REACTION (WILL ONLY REPRESENT 1) - last step from 5-glutamyl to monoglutamyl is in one step IT
- H2O + heptaglutamyl folate (DHF) -> hexaglutamyl folate (DHF) + L-glutamate(1-) in the lysosome. Gamma-glutamyl hydrolase (7DHF), lysosomal, encoded by GGH. PMID 11375437, 2867095, 9614206. REMOVES EITHER ONE OR TWO GLUTAMYL RESIDUES WITH A REACTION (WILL ONLY REPRESENT 1) IT
- H2O + hexaglutamyl folate (DHF) -> pentaglutamyl folate (DHF) + L-glutamate(1-) in the lysosome. Gamma-glutamyl hydrolase (6DHF), lysosomal, encoded by GGH. PMID 11375437, 2867095, 9614206. REMOVES EITHER ONE OR TWO GLUTAMYL RESIDUES WITH A REACTION (WILL ONLY REPRESENT 1) IT
- 4 H2O + pentaglutamyl folate (DHF) -> dihydrofolate(2-) + 4 L-glutamate(1-) in the lysosome. Gamma-glutamyl hydrolase (5DHF), lysosomal, encoded by GGH. PMID 11375437, 2867095, 9614206. REMOVES EITHER ONE OR TWO GLUTAMYL RESIDUES WITH A REACTION (WILL ONLY REPRESENT 1) - last step from 5-glutamyl to monoglutamyl is in one step IT
- H2O + heptaglutamyl folate (THF) -> hexaglutamyl folate (THF) + L-glutamate(1-) in the lysosome. Gamma-glutamyl hydrolase (7THF), lysosomal, encoded by GGH. PMID 11375437, 2867095, 9614206. REMOVES EITHER ONE OR TWO GLUTAMYL RESIDUES WITH A REACTION (WILL ONLY REPRESENT 1) IT
- H2O + hexaglutamyl folate (THF) -> pentaglutamyl folate (THF) + L-glutamate(1-) in the lysosome. Gamma-glutamyl hydrolase (6THF), lysosomal, encoded by GGH. PMID 11375437, 2867095, 9614206. REMOVES EITHER ONE OR TWO GLUTAMYL RESIDUES WITH A REACTION (WILL ONLY REPRESENT 1) IT
- 4 H2O + pentaglutamyl folate (THF) -> 4 L-glutamate(1-) + (6S)-5,6,7,8-tetrahydrofolate(2-) in the lysosome. Gamma-glutamyl hydrolase (5THF), lysosomal, encoded by GGH. PMID 11375437, 2867095, 9614206. REMOVES EITHER ONE OR TWO GLUTAMYL RESIDUES WITH A REACTION (WILL ONLY REPRESENT 1) - last step from 5-glutamyl to monoglutamyl is in one step IT
- NAD(1-) + (6R)-5,10-methylenetetrahydrofolate(2-) <-> NADH(2-) + (6R)-5,10-methenyltetrahydrofolate in the cytoplasm. methylenetetrahydrofolate dehydrogenase (NAD) (EC 1.5.1.5), encoded by MTHFD2L or MTHFD2. PMID 2786332.
- H2O + (6R)-5,10-methenyltetrahydrofolate <-> 10-formyltetrahydrofolate(2-) + H+ in the cytoplasm. methenyltetrahydrofolate cyclohydrolase (EC 3.5.4.9), encoded by MTHFD1. PMID 2786332.
- 10-formyltetrahydrofolate(2-) + ATP(4-) + 4 L-glutamate(1-) -> 10-formyltetrahydrofolate-[Glu](5) + 3 H2O + ADP(3-) + H+ + phosphate in the cytoplasm. folylpolyglutamate synthetase (10fthf) (EC 6.3.2.17), encoded by FPGS. PMID 10777604.
- 10-formyltetrahydrofolate-[Glu](5) + ATP(4-) + L-glutamate(1-) -> 10-formyltetrahydrofolate-[Glu](6) + ADP(3-) + H+ + phosphate in the cytoplasm. folylpolyglutamate synthetase (10fthf) (EC 6.3.2.17), encoded by FPGS. PMID 10777604.
- 10-formyltetrahydrofolate-[Glu](6) + ATP(4-) + L-glutamate(1-) -> 10-formyltetrahydrofolate-[Glu](7) + ADP(3-) + H+ + phosphate in the cytoplasm. folylpolyglutamate synthetase (10fthf) (EC 6.3.2.17), encoded by FPGS. PMID 10777604.
- 10-formyltetrahydrofolate(2-) + H2O + NADP(3-) -> H+ + NADPH(4-) + CO2 + (6S)-5,6,7,8-tetrahydrofolate(2-) in the cytoplasm. formyltetrahydrofolate dehydrogenase (EC 1.5.1.6), encoded by ALDH1L2 or ALDH1L1. PMID 2733692.
- H+ + NADPH(4-) + dihydrofolate(2-) <-> NADP(3-) + (6S)-5,6,7,8-tetrahydrofolate(2-) in the cytoplasm. dihydrofolate reductase (EC 1.5.1.3), encoded by DHFR. PMID 6504041.
- NADP(3-) + (6R)-5,10-methylenetetrahydrofolate(2-) <-> NADPH(4-) + (6R)-5,10-methenyltetrahydrofolate in the cytoplasm. methylenetetrahydrofolate dehydrogenase (NADP) (EC 1.5.1.5), encoded by MTHFD1 or MTHFR. PMID 2786332.
- ATP(4-) + 4 L-glutamate(1-) + (6S)-5,6,7,8-tetrahydrofolate(2-) -> 3 H2O + ADP(3-) + H+ + phosphate + pentaglutamyl folate (THF) in the cytoplasm. folylpolyglutamate synthetase (EC 6.3.2.17), encoded by FPGS. PMID 10777604.
- ATP(4-) + L-glutamate(1-) + pentaglutamyl folate (THF) -> ADP(3-) + H+ + phosphate + hexaglutamyl folate (THF) in the cytoplasm. folylpolyglutamate synthetase (EC 6.3.2.17), encoded by FPGS. PMID 10777604.
- ATP(4-) + L-glutamate(1-) + hexaglutamyl folate (THF) -> ADP(3-) + H+ + phosphate + heptaglutamyl folate (THF) in the cytoplasm. folylpolyglutamate synthetase (EC 6.3.2.17), encoded by FPGS. PMID 10777604.
- ATP(4-) + (6S)-5,6,7,8-tetrahydrofolate(2-) + formate -> 10-formyltetrahydrofolate(2-) + ADP(3-) + phosphate in the cytoplasm. Formate-tetrahydrofolate ligase, encoded by MTHFD1.
- 6 H2O + 6 ATP(4-) + 6 L-glutamate(1-) + (6S)-5,6,7,8-tetrahydrofolate(2-) -> 6 ADP(3-) + 6 phosphate + THF-hexaglutamate + 6 H+ in the cytoplasm. folylpolyglutamyl synthetase  EC:6.3.2.17, encoded by FPGS. PMID 16859665, 2645826, 2695555, 7027025, 7142207.
- THF-hexaglutamate -> 6 L-glutamate(1-) + (6S)-5,6,7,8-tetrahydrofolate(2-) in the cytoplasm. gamma-glutamyl hydrolase  EC:3.4.19.9, encoded by GGH. PMID 12909365, 16859665.
- ATP(4-) + 4 L-glutamate(1-) + dihydrofolate(2-) -> 3 H2O + ADP(3-) + H+ + phosphate + pentaglutamyl folate (DHF) in the cytoplasm. folylpolyglutamate synthetase (DHF) (EC 6.3.2.17), encoded by FPGS. PMID 10777604.
- ATP(4-) + L-glutamate(1-) + pentaglutamyl folate (DHF) -> ADP(3-) + H+ + phosphate + hexaglutamyl folate (DHF) in the cytoplasm. folylpolyglutamate  synthetase (DHF) (EC 6.3.2.17), encoded by FPGS. PMID 10777604.
- ATP(4-) + L-glutamate(1-) + hexaglutamyl folate (DHF) -> ADP(3-) + H+ + phosphate + heptaglutamyl folate (DHF) in the cytoplasm. folylpolyglutamate synthetase (DHF) (EC 6.3.2.17), encoded by FPGS. PMID 10777604.
- NAD(1-) + dihydrofolate(2-) <-> NADH(2-) + folic acid in the cytoplasm. Dihydrofolate:NAD+ oxidoreductase Folate biosynthesis EC:1.5.1.3, encoded by DHFR. PMID 15153070, 1631094, 6882460.
- NAD(1-) + (6R)-5,10-methylenetetrahydrofolate(2-) <-> NADH(2-) + (6R)-5,10-methenyltetrahydrofolate in the mitochondrion. methylenetetrahydrofolate dehydrogenase (NAD), mitochondrial (EC 1.5.1.5), encoded by MTHFD2. PMID 8218174.
- H2O + (6R)-5,10-methenyltetrahydrofolate <-> 10-formyltetrahydrofolate(2-) + H+ in the mitochondrion. methenyltetrahydrifikate cyclohydrolase, mitochondrial (EC 3.5.4.9), encoded by MTHFD1L or MTHFD2. PMID 12937168.
- 10-formyltetrahydrofolate(2-) + 4 L-glutamate(1-) + ATP(4-) -> 10-formyltetrahydrofolate-[Glu](5) + H+ + 3 H2O + ADP(3-) + phosphate in the mitochondrion. folylpolyglutamate synthetase (10fthf), mitochondrial (EC 6.3.2.17), encoded by FPGS. PMID 10777604.
- 10-formyltetrahydrofolate-[Glu](5) + L-glutamate(1-) + ATP(4-) -> 10-formyltetrahydrofolate-[Glu](6) + H+ + ADP(3-) + phosphate in the mitochondrion. folylpolyglutamate synthetase (10fthf), mitochondrial (EC 6.3.2.17), encoded by FPGS. PMID 10777604.
- 10-formyltetrahydrofolate-[Glu](6) + L-glutamate(1-) + ATP(4-) -> 10-formyltetrahydrofolate-[Glu](7) + H+ + ADP(3-) + phosphate in the mitochondrion. folylpolyglutamate synthetase (10fthf), mitochondrial (EC 6.3.2.17), encoded by FPGS. PMID 10777604.
- NADP(3-) + (6R)-5,10-methylenetetrahydrofolate(2-) <-> NADPH(4-) + (6R)-5,10-methenyltetrahydrofolate in the mitochondrion. methylenetetrahydrofolate dehydrogenase (NADP), mitochondrial (EC 1.5.1.5), encoded by MTHFD1L or MTHFD1 or MTHFD2. PMID 12937168, 8218174.
- H+ + NADPH(4-) + dihydrofolate(2-) -> NADP(3-) + (6S)-5,6,7,8-tetrahydrofolate(2-) in the mitochondrion. 5,6,7,8-Tetrahydrofolate:NADP+ oxidoreductase One carbon pool by folate / Folate biosynthesis EC:1.5.1.3, no gene assigned. PMID 15153070, 16171773, 1631094, 6882460, 962851.
- 4 L-glutamate(1-) + ATP(4-) + (6S)-5,6,7,8-tetrahydrofolate(2-) -> H+ + 3 H2O + pentaglutamyl folate (THF) + ADP(3-) + phosphate in the mitochondrion. folylpolyglutamate synthetase, mitochondrial (EC 6.3.2.17), encoded by FPGS. PMID 10777604.
- L-glutamate(1-) + pentaglutamyl folate (THF) + ATP(4-) -> H+ + hexaglutamyl folate (THF) + ADP(3-) + phosphate in the mitochondrion. folylpolyglutamate synthetase, mitochondrial (EC 6.3.2.17), encoded by FPGS. PMID 10777604.
- L-glutamate(1-) + hexaglutamyl folate (THF) + ATP(4-) -> H+ + heptaglutamyl folate (THF) + ADP(3-) + phosphate in the mitochondrion. folylpolyglutamate synthetase, mitochondrial (EC 6.3.2.17), encoded by FPGS. PMID 10777604.
- ATP(4-) + formate + (6S)-5,6,7,8-tetrahydrofolate(2-) -> 10-formyltetrahydrofolate(2-) + ADP(3-) + phosphate in the mitochondrion. formate-tetrahydrofolate ligase, mitochondrial (EC 6.3.4.3), encoded by MTHFD1L or MTHFD1. PMID 12937168.
- NADPH(4-) + folic acid -> NADP(3-) + dihydrofolate(2-) in the mitochondrion. Dihydrofolate:NADP+ oxidoreductase One carbon pool by folate / Folate biosynthesis EC:1.5.1.3, no gene assigned. PMID 15153070, 16171773, 1631094, 4396284, 6882460, 962851.
- 4 L-glutamate(1-) + ATP(4-) + dihydrofolate(2-) -> H+ + 3 H2O + ADP(3-) + phosphate + pentaglutamyl folate (DHF) in the mitochondrion. folylpolyglutamate synthetase (DHF), mitochondrial (EC 6.3.2.17), encoded by FPGS. PMID 10777604.
- L-glutamate(1-) + ATP(4-) + pentaglutamyl folate (DHF) -> H+ + hexaglutamyl folate (DHF) + ADP(3-) + phosphate in the mitochondrion. folylpolyglutamate  synthetase (DHF), mitochondrial (EC 6.3.2.17), encoded by FPGS. PMID 10777604.
- L-glutamate(1-) + hexaglutamyl folate (DHF) + ATP(4-) -> H+ + heptaglutamyl folate (DHF) + ADP(3-) + phosphate in the mitochondrion. folylpolyglutamate synthetase (DHF), mitochondrial (EC 6.3.2.17), encoded by FPGS. PMID 10777604.

Genes: DHFR, FPGS, ALDH1L2, ALDH1L1, MTHFD1, MTHFD1L, GGH, MTHFD2, MTHFR, MTHFD2L